One subsystem of 1965588.0 (lanl/friendlyNets), a genome-scale metabolic model of Anaerofilum sp. An201: 3 reactions.
The model file names no subsystems; reactions are grouped by the subsystem or pathway that their identifiers have in BiGG, VMH, KEGG or MetaCyc, so a group may be only a fragment of its pathway.

reaction | equation | compartment | EC | gene rule | PMID
RXN-8629 | DIHYDROLIPOYL-GCVH + NAD -> PROTEIN-LIPOYLLYSINE + NADH + H+ | cytosol | 1.8.1.4 | - | -
glycine:H-protein-lipoyllysine oxidoreductase (decarboxylating, acceptor-amino-methylating) | Glycine + H+ + PROTEIN-LIPOYLLYSINE -> CO2 + AMINOMETHYLDIHYDROLIPOYL-GCVH | cytosol | 1.4.4.2 | - | -
[protein]-8-S-aminomethyldihydrolipoyllysine:tetrahydrofolate aminomethyltransferase (ammonia-forming) | AMINOMETHYLDIHYDROLIPOYL-GCVH + Tetrahydrofolate -> NH3 + 5-10-Methylenetetrahydrofolate + DIHYDROLIPOYL-GCVH | cytosol | 2.1.2.10 | - | -

Subsystem: glycine biosynthesis II